One subsystem of eciCG875_repaired (xueliang20/MPECMM), a genome-scale metabolic model of Corynebacterium glutamicum ATCC 13032: 119 reactions.
The model file names no subsystems; reactions are grouped by the subsystem or pathway that their identifiers have in BiGG, VMH, KEGG or MetaCyc, so a group may be only a fragment of its pathway.

- 0.001232 prot_Q8NP84 + ATP + D-Fructose 1-phosphate <=> H+ + ADP + D-Fructose 1,6-bisphosphate in the cytosol. Fructose-1-phosphate kinase (EC 2.7.1.56), no gene assigned.
- 0.000398 prot_Q8NP81 + ATP + D-Fructose 1-phosphate <=> H+ + ADP + D-Fructose 1,6-bisphosphate in the cytosol. Fructose-1-phosphate kinase (EC 2.7.1.56), no gene assigned.
- H+ + oxalcoa <=> CO2 + forcoa in the cytosol. Oxalyl-CoA decarboxylase (EC 4.1.1.8), no gene assigned.
- 8.1e-05 prot_Q8NMN0 + r1p <=> alpha-D-Ribose 5-phosphate in the cytosol. Phosphopentomutase (EC 5.4.2.7, 5.4.2.2), no gene assigned.
- H2O + alpha-D-Ribose 5-phosphate <=> Phosphate + D-Ribose in the cytosol. Ribose 5-phosphate phosphatase, no gene assigned.
- 2.9e-05 prot_Q8NLV1 + H2O + Adenosine <=> Adenine + D-Ribose in the cytosol. Adenosine hydrolase (EC 3.2.2.8, 3.2.2.7, 3.2.2.1), no gene assigned.
- 2.9e-05 prot_Q8NU45 + H2O + Adenosine <=> Adenine + D-Ribose in the cytosol. Adenosine hydrolase (EC 3.2.2.8, 3.2.2.7, 3.2.2.1), no gene assigned.
- 2.9e-05 prot_Q8NSB5 + H2O + Adenosine <=> Adenine + D-Ribose in the cytosol. Adenosine hydrolase (EC 3.2.2.8, 3.2.2.7, 3.2.2.1), no gene assigned.
- 2.9e-05 prot_Q8NRX3 + H2O + Adenosine <=> Adenine + D-Ribose in the cytosol. Adenosine hydrolase (EC 3.2.2.8, 3.2.2.7, 3.2.2.1), no gene assigned.
- 0.000191 prot_Q8NN81 + ATP + D-Ribose <=> H+ + ADP + alpha-D-Ribose 5-phosphate in the cytosol. Ribokinase (EC 2.7.1.15), no gene assigned.
- 7e-06 prot_Q8NQR0 + ATP + D-Ribose <=> H+ + ADP + alpha-D-Ribose 5-phosphate in the cytosol. Ribokinase (EC 2.7.1.15), no gene assigned.
- Cytidine + H2O <=> csn + D-Ribose in the cytosol. Cytidine hydrolase (EC 3.2.2.3, 3.2.2.8), no gene assigned.
- 3.2e-05 prot_Q8NQR2 + H2O + Uridine <=> D-Ribose + Uracil in the cytosol. Uridine hydrolase (EC 3.2.2.3), no gene assigned.
- 1.5e-05 prot_Q8NMU6 + NADH + H+ + D-Glyceraldehyde <=> NAD+ + Glycerol in the cytosol. Alcohol dehydrogenase (glycerol) (EC 1.1.1.72, 1.1.1.21), no gene assigned.
- 7.5e-05 prot_Q8NMA4 + NADH + Dihydroxyacetone + H+ <=> NAD+ + Glycerol in the cytosol. Glycerol dehydrogenase (EC 1.1.1.6), no gene assigned.
- 1.5e-05 prot_Q8NLP9 + ATP + Glycerol <=> H+ + ADP + Glycerol 3-phosphate in the cytosol. Glycerol kinase (EC 2.7.1.30), no gene assigned.
- 5.8e-05 prot_Q8NQV3 + NADP+ + Glycerol 3-phosphate <=> H+ + NADPH + Dihydroxyacetone phosphate in the cytosol. Glycerol-3-phosphate dehydrogenase (NADP) (EC 1.1.1.94), no gene assigned.
- Phosphoenolpyruvate + Dihydroxyacetone <=> Pyruvate + Dihydroxyacetone phosphate in the cytosol. Dihydroxyacetone phosphotransferase (EC 2.7.1.121), no gene assigned.
- Dihydroxyacetone phosphate + H2O <=> Dihydroxyacetone + Phosphate in the cytosol. Alkaline phosphatase (EC 3.1.3.2, 3.1.3.1), no gene assigned.
- 6e-06 prot_Q8NMD2 + N-Acetylneuraminate <=> Pyruvate + N-Acetyl-D-mannosamine in the cytosol. N-Acetylneuraminate lyase (EC 4.1.3.3), no gene assigned.
- 3.9e-05 prot_Q8NSL2 + methylisocitrate <=> Pyruvate + Succinate in the cytosol. Methylisocitrate lyase (EC 4.1.3.30), no gene assigned.
- 4.8e-05 prot_Q8NSH8 + methylisocitrate <=> Pyruvate + Succinate in the cytosol. Methylisocitrate lyase (EC 4.1.3.30), no gene assigned.
- Propanoyl-CoA + Succinate <=> Propionate (n-C3:0) + Succinyl-CoA in the cytosol. Propanoyl-CoA: succinate CoA-transferase (EC 2.8.3.1), no gene assigned.
- ATP + CoA + Propionate (n-C3:0) <=> ADP + Phosphate + Propanoyl-CoA in the cytosol. Acetate-CoA ligase (ADP-forming) (EC 6.2.1.13), no gene assigned.
- H+ + (S)-Methylmalonyl-CoA <=> CO2 + Propanoyl-CoA in the cytosol. Methylmalonyl-CoA decarboxylase (EC 4.1.1.9, 4.1.1.41), no gene assigned.
- 8e-06 prot_P77844 + Phosphate + Propanoyl-CoA <=> CoA + ppap in the cytosol. Phosphate acetyltransferase (EC 2.3.1.8, 2.3.1.222), no gene assigned.
- 2.7e-05 prot_P77845 + ADP + ppap <=> ATP + Propionate (n-C3:0) in the cytosol. Propionate kinase (EC 2.7.2.15), no gene assigned.
- 1e-06 prot_Q8NSL1 + H2O + Oxaloacetate + Propanoyl-CoA <=> 2-Methylcitrate + CoA + H+ in the cytosol. 2-methylcitrate synthase (EC 2.3.3.5), no gene assigned.
- 0.000191 prot_Q8NSL3 + 2-Methylcitrate <=> cis-2-Methylaconitate + H2O in the cytosol. 2-methylcitrate dehydratase (EC 4.2.1.79), no gene assigned.
- 0.000123 prot_Q8NSH9 + 2-Methylcitrate <=> cis-2-Methylaconitate + H2O in the cytosol. 2-methylcitrate dehydratase (EC 4.2.1.79), no gene assigned.
- 5.9e-05 prot_Q8NMN3 + 2-Methylcitrate <=> cis-2-Methylaconitate + H2O in the cytosol. 2-methylcitrate dehydratase (EC 4.2.1.79), no gene assigned.
- 1e-06 prot_Q8NSH7 + H2O + Oxaloacetate + Propanoyl-CoA <=> 2-Methylcitrate + CoA + H+ in the cytosol. 2-methylcitrate synthase (EC 2.3.3.5), no gene assigned.
- 1e-05 prot_Q8NMN4 + NADP+ + Propanoyl-CoA <=> H+ + NADPH + prpncoa in the cytosol. Propanoyl-CoA:NADP+ 2-oxidoreductase (EC 1.3.1.-, 1.3.1.84), no gene assigned.
- 0.000874 prot_Q8NQA9 + Succinyl-CoA <=> (R)-Methylmalonyl-CoA in the cytosol. Methylmalonyl-CoA mutase (EC 5.4.99.2), no gene assigned.
- 0.000193 prot_Q8NR47 + (R)-Methylmalonyl-CoA <=> (S)-Methylmalonyl-CoA in the cytosol. Methylmalonyl-CoA epimerase (EC 5.1.99.1), no gene assigned.
- 0.000327 prot_Q8NQA8 + Succinyl-CoA <=> (R)-Methylmalonyl-CoA in the cytosol. Methylmalonyl-CoA mutase (EC 5.4.99.2), no gene assigned.
- 9e-06 prot_Q8NQD2 + Glycerol 3-phosphate + H2O <=> Phosphate + Glycerol in the cytosol. Glycerol-3-phosphatase (EC 3.1.3.2, 3.1.3.21), no gene assigned.
- 6e-06 prot_Q8NTH6 + NADH + H+ + D-Glyceraldehyde <=> NAD+ + Glycerol in the cytosol. Alcohol dehydrogenase (glycerol) (EC 1.1.1.72, 1.1.1.21), no gene assigned.
- 6e-06 prot_H7C7J7 + NADH + H+ + D-Glyceraldehyde <=> NAD+ + Glycerol in the cytosol. Alcohol dehydrogenase (glycerol) (EC 1.1.1.72, 1.1.1.21), no gene assigned.
- 9e-06 prot_Q8NQM4 + Glycerol 3-phosphate + H2O <=> Phosphate + Glycerol in the cytosol. Glycerol-3-phosphatase (EC 3.1.3.2, 3.1.3.21), no gene assigned.
- L-Arabinose <=> rbl-L in the cytosol. L-arabinose isomerase (EC 5.3.1.4, 5.3.1.5), no gene assigned.
- 2,3-dehydroadipyl-CoA + H2O <=> (3S)-3-Hydroxyadipyl-CoA in the cytosol. 2,3-dehydroadipyl-CoA hydratase (EC 4.2.1.17), no gene assigned.
- 6,7-Dihydropteridine + NADH + 3 H+ <=> NAD+ + 5,6,7,8-tetrahydropteridine in the cytosol. Dihydropteridine reductase (NADH) (EC 1.5.1.34), no gene assigned.
- L-Lyxose <=> L-Xylulose in the cytosol. Lyxose isomerase (EC 5.3.1.-), no gene assigned.
- H2O + UDP-N-acetyl-D-glucosamine <=> 2 H+ + UMP + N-Acetyl-D-glucosamine 1-phosphate in the cytosol. UDP-N-acetyl-D-glucosamine pyrophosphohydrolase (EC 3.6.1.45), no gene assigned.
- H2O + UDPgalactose <=> 2 H+ + UMP + alpha-D-Galactose 1-phosphate in the cytosol. UDPgalactose pyrophosphohydrolase (EC 3.6.1.45), no gene assigned.
- 4e-05 prot_Q8NNH0 + ATP + D-Galactose <=> ADP + alpha-D-Galactose 1-phosphate + H+ in the cytosol. Galactokinase (EC 2.7.1.6), no gene assigned.
- H2O + UDPglucose <=> 2 H+ + UMP + D-Glucose 1-phosphate in the cytosol. UDPglucose pyrophosphohydrolase (EC 3.6.1.8, 3.6.1.45, 3.6.1.9), no gene assigned.
- Maltopentaose + Phosphate <=> D-Glucose 1-phosphate + Maltotetraose in the cytosol. Maltodextrin phosphorylase (maltopentaose) (EC 2.4.1.1), no gene assigned.
- Maltohexaose + Phosphate <=> D-Glucose 1-phosphate + Maltopentaose in the cytosol. Maltodextrin phosphorylase (maltohexaose) (EC 2.4.1.1), no gene assigned.
- Maltoheptaose + Phosphate <=> D-Glucose 1-phosphate + Maltohexaose in the cytosol. Maltodextrin phosphorylase (maltoheptaose) (EC 2.4.1.1), no gene assigned.
- 8.1e-05 prot_Q8NMN0 + D-Glucose 1-phosphate <=> D-Glucose 6-phosphate in the cytosol. Phosphoglucomutase (EC 5.4.2.2, 5.4.2.8, 5.4.2.5), no gene assigned.
- 3e-05 prot_Q8NMF3 + UDPglucose + D-Glucose 6-phosphate <=> H+ + UDP + alpha,alpha-Trehalose 6-phosphate in the cytosol. Alpha,alpha-trehalose-phosphate synthase (UDP-forming) (EC 2.4.1.15), no gene assigned.
- 1.2e-05 prot_Q8NMF1 + H2O + alpha,alpha-Trehalose 6-phosphate <=> Phosphate + Trehalose in the cytosol. Trehalose-phosphatase (EC 3.1.3.12), no gene assigned.
- 2e-06 prot_Q8NRD6 + H2O + Sucrose 6-phosphate <=> D-Fructose + D-Glucose 6-phosphate in the cytosol. Beta-fructofuranosidase (EC 3.2.1.26), no gene assigned.
- ATP + D-Fructose <=> H+ + ADP + D-Fructose 6-phosphate in the cytosol. Hexokinase (D-fructose:ATP) (EC 2.7.1.1, 2.7.1.4), no gene assigned.
- D-Fructose 6-phosphate + H2O <=> Phosphate + D-Fructose in the cytosol. D-fructose 6-phosphate phosphatase, no gene assigned.
- D-Fructose <=> D-Glucose in the cytosol. Xylose isomerase (EC 5.3.1.5), no gene assigned.
- D-Glucose + Acetyl-CoA <=> acglc-D + CoA in the cytosol. D-glucose O-acetyltransferase (EC 2.3.1.79), no gene assigned.
- H2O + melib <=> D-Galactose + D-Glucose in the cytosol. A-galactosidase (melibiose) (EC 3.2.1.22), no gene assigned.
- H2O + Maltopentaose <=> D-Glucose + Maltotetraose in the cytosol. Maltodextrin glucosidase (maltopentaose) (EC 3.2.1.20, 3.2.1.74), no gene assigned.
- H2O + Maltohexaose <=> D-Glucose + Maltopentaose in the cytosol. Maltodextrin glucosidase (maltohexaose) (EC 3.2.1.20), no gene assigned.
- H2O + Maltoheptaose <=> D-Glucose + Maltohexaose in the cytosol. Maltodextrin glucosidase (maltoheptaose) (EC 3.2.1.20), no gene assigned.
- Maltose + Maltotriose <=> D-Glucose + Maltotetraose in the cytosol. Amylomaltase (maltotriose) (EC 2.4.1.25), no gene assigned.
- Maltose + Maltotetraose <=> D-Glucose + Maltopentaose in the cytosol. Amylomaltase (maltotetraose) (EC 2.4.1.25), no gene assigned.
- Maltose + Maltopentaose <=> D-Glucose + Maltohexaose in the cytosol. Amylomaltase (maltopentaose) (EC 2.4.1.25), no gene assigned.
- Maltose + Maltohexaose <=> D-Glucose + Maltoheptaose in the cytosol. Amylomaltase (maltohexaose) (EC 2.4.1.25), no gene assigned.
- 2e-06 prot_Q8NRD6 + H2O + sucr <=> D-Fructose + D-Glucose in the cytosol. Sucrose hydrolyzing enzyme (EC 2.4.1.10, 2.4.1.4, 2.4.1.9), no gene assigned.
- 0.000253 prot_Q8NP80 + D-Fructose 1-phosphate + H2O <=> Phosphate + D-Fructose in the cytosol. D-fructose 1-phosphate phosphatase, no gene assigned.
- 9e-06 prot_Q8NMD5 + H2O + Sucrose 6-phosphate <=> D-Fructose + D-Glucose 6-phosphate in the cytosol. Beta-fructofuranosidase (EC 3.2.1.26), no gene assigned.
- 9e-06 prot_Q8NMD5 + H2O + sucr <=> D-Fructose + D-Glucose in the cytosol. Sucrose hydrolyzing enzyme (EC 2.4.1.10, 2.4.1.4, 2.4.1.9), no gene assigned.
- H2O + Maltotriose <=> D-Glucose + Maltose in the cytosol. Maltodextrin glucosidase (maltotriose) (EC 3.2.1.20), no gene assigned.
- H2O + Maltotetraose <=> D-Glucose + Maltotriose in the cytosol. Maltodextrin glucosidase (maltotetraose), no gene assigned.
- Acetyl-CoA + Maltose <=> Acetyl-maltose + CoA in the cytosol. Maltose O-acetyltransferase (EC 2.3.1.79), no gene assigned.
- 5.3e-05 prot_Q8NMD4 + H2O + D-Glucosamine 6-phosphate <=> D-Fructose 6-phosphate + Ammonium in the cytosol. Glucosamine-6-phosphate deaminase (EC 3.5.99.6), no gene assigned.
- 3.1e-05 prot_Q8NU38 + NADH + H+ + D-Fructose 6-phosphate <=> NAD+ + D-Mannitol 1-phosphate in the cytosol. Mannitol-1-phosphate 5-dehydrogenase (EC 1.1.1.17), no gene assigned.
- 1.4e-05 prot_Q8NSC8 + D-Mannose 6-phosphate <=> D-Fructose 6-phosphate in the cytosol. Mannose-6-phosphate isomerase (EC 5.3.1.8), no gene assigned.
- H2O + UDP-D-glucuronate <=> 2 H+ + UMP + D-Glucuronate 1-phosphate in the cytosol. UDP-D-glucuronate pyrophosphohydrolase, no gene assigned.
- D-Xylose <=> D-Xylulose in the cytosol. Xylose isomerase (EC 5.3.1.5), no gene assigned.
- 9.2e-05 prot_Q8NU35 + D-Xylulose + ATP <=> H+ + ADP + D-Xylulose 5-phosphate in the cytosol. Xylulokinase (EC 2.7.1.17), no gene assigned.
- meoh + NAD+ <=> Formaldehyde + H+ + NADH in the cytosol. Alcohol dehydrogenase (methanol) (EC 1.1.1.244), no gene assigned.
- btoh + NAD+ <=> btal + H+ + NADH in the cytosol. Alcohol dehydrogenase (butanol) (EC 1.1.1, 1.1.1.-), no gene assigned.
- btal + H2O + NAD+ <=> but + 2 H+ + NADH in the cytosol. Aldehyde dehydrogenase (butanal, NAD), no gene assigned.
- arab_D <=> rbl_D in the cytosol. L-fucose isomerase (EC 5.3.1.3), no gene assigned.
- cdigmp + H2O <=> 5pg35pg + H+ in the cytosol. 3,5-cyclic-nucleotide phosphodiesterase, no gene assigned.
- H+ + Hydroxypyruvate + NADH <=> (R)-Glycerate + NAD+ in the cytosol. Hydroxypyruvate reductase (NADH) (EC 1.1.1.26, 1.1.1.29, 1.1.1.81), no gene assigned.
- H+ + Hydroxypyruvate + NADPH <=> (R)-Glycerate + NADP+ in the cytosol. Hydroxypyruvate reductase (NADPH) (EC 1.1.1.79, 1.1.1.81), no gene assigned.
- 2-Hydroxy-3-oxopropanoate + H+ + NADH <=> (R)-Glycerate + NAD+ in the cytosol. Tartronate semialdehyde reductase (EC 1.1.1.60), no gene assigned.
- H2O + lald_L + NAD+ <=> 2 H+ + L-Lactate + NADH in the cytosol. Lactaldehyde dehydrogenase (EC 1.2.1.22), no gene assigned.
- H+ + lald_L + NADH <=> 12ppd_S + NAD+ in the cytosol. Lacaldehyde reductase (S-propane-1,2-diol forming) (EC 1.1.1.77), no gene assigned.
- mana + NAD+ <=> D-Fructuronate + H+ + NADH in the cytosol. Mannonate oxidoreductase (EC 1.1.1.57), no gene assigned.
- 1.6e-05 prot_Q8NMT1 + D-Glucuronate <=> D-Fructuronate in the cytosol. Glucuronate isomerase (D-glucuronate) (EC 5.3.1.12), no gene assigned.
- mana <=> 2ddglcn + H2O in the cytosol. D-mannonate hydrolyase (EC 4.2.1.8), no gene assigned.
- 1.3e-05 prot_Q8NMD0 + N-Acetyl-D-mannosamine 6-phosphate <=> N-Acetyl-D-glucosamine 6-phosphate in the cytosol. N-acetylmannosamine 6-phosphate epimerase (EC 5.1.3.9), no gene assigned.
- 1.9e-05 prot_Q8NMD3 + H2O + N-Acetyl-D-glucosamine 6-phosphate <=> Acetate + D-Glucosamine 6-phosphate in the cytosol. N-acetylglucosamine-6-phosphate deacetylase (EC 3.5.1.25), no gene assigned.
- 2.7e-05 prot_Q8NMK4 + Acetyl-CoA + Hexanoate (n-C6:0) <=> Acetate + Hexanoyl-CoA (n-C6:0CoA) in the cytosol. Acetyl-CoA:hexanoate-CoA transferase (EC 2.8.3.8), no gene assigned.
- 2e-05 prot_Q8NSW9 + NAD+ + Acetaldehyde + H2O <=> NADH + 2 H+ + Acetate in the cytosol. Aldehyde dehydrogenase (acetaldehyde, NAD) (EC 1.2.1.3, 1.2.1.5), no gene assigned.
- 1e-06 prot_Q8NMB0 + NAD+ + Acetaldehyde + H2O <=> NADH + 2 H+ + Acetate in the cytosol. Aldehyde dehydrogenase (acetaldehyde, NAD) (EC 1.2.1.3, 1.2.1.5), no gene assigned.
- 1.9e-05 prot_Q8NLZ0 + NAD+ + Acetaldehyde + H2O <=> NADH + 2 H+ + Acetate in the cytosol. Aldehyde dehydrogenase (acetaldehyde, NAD) (EC 1.2.1.3, 1.2.1.5), no gene assigned.
- Acetaldehyde + H2O + NADP+ <=> Acetate + 2 H+ + NADPH in the cytosol. Aldehyde dehydrogenase (acetaldehyde, NADP) (EC 1.2.1.4, 1.2.1.-, 1.2.1.5), no gene assigned.
- 1.8e-05 prot_Q8NT86 + D-Glucarate <=> 5-Dehydro-4-deoxy-D-glucarate + H2O in the cytosol. Glucarate dehydratase (EC 4.2.1.40), no gene assigned.
- 2e-06 prot_Q8NR14 + ATP + D-Tagatose 6-phosphate <=> ADP + H+ + D-Tagatose 1,6-biphosphate in the cytosol. Phosphofructokinase (EC 2.7.1.11, 2.7.1.144, 2.7.1.56), no gene assigned.
- 1.6e-05 prot_Q8NMT1 + galur <=> tagur in the cytosol. Glucuronate isomerase (D-galacturonate) (EC 5.3.1.12), no gene assigned.
- 1.2e-05 prot_Q8NMT0 + ATP + D-Gluconate <=> H+ + ADP + 6-Phospho-D-gluconate in the cytosol. Gluconokinase (EC 2.7.1.12), no gene assigned.
- 0.000335 prot_Q8NLD4 + ATP + D-Gluconate <=> H+ + ADP + 6-Phospho-D-gluconate in the cytosol. Gluconokinase (EC 2.7.1.12), no gene assigned.
- 1.2e-05 prot_Q8NNS8 + Hydroxypyruvate <=> 2-Hydroxy-3-oxopropanoate in the cytosol. Hydroxypyruvate isomerase (EC 5.3.1.22), no gene assigned.
- 5.8e-05 prot_Q8NMU3 + Hydroxypyruvate <=> 2-Hydroxy-3-oxopropanoate in the cytosol. Hydroxypyruvate isomerase (EC 5.3.1.22), no gene assigned.
- 2.8e-05 prot_Q8NNG5 + 2-Phosphoglycolate + H2O <=> Phosphate + Glycolate in the cytosol. Phosphoglycolate phosphatase (EC 3.1.3.18), no gene assigned.
- 2.8e-05 prot_Q8NQH2 + 2-Phosphoglycolate + H2O <=> Phosphate + Glycolate in the cytosol. Phosphoglycolate phosphatase (EC 3.1.3.18), no gene assigned.
- 2.8e-05 prot_Q8NSI6 + D-Mannose 1-phosphate <=> D-Mannose 6-phosphate in the cytosol. Phosphomannomutase (EC 5.4.2.8), no gene assigned.
- ATP + man <=> ADP + H+ + D-Mannose 6-phosphate in the cytosol. Hexokinase (D-mannose:ATP) (EC 2.7.1.1, 2.7.1.7), no gene assigned.
- H2O + D-Mannose 6-phosphate <=> man + Phosphate in the cytosol. Mannose 6-phosphate phosphatase, no gene assigned.
- 4.2e-05 prot_Q8NSD0 + D-Mannose 1-phosphate <=> D-Mannose 6-phosphate in the cytosol. Phosphomannomutase (EC 5.4.2.8), no gene assigned.
- 1.7e-05 prot_Q8NTI4 + UDPglucose <=> UDPgalactose in the cytosol. UDPglucose 4-epimerase (EC 5.1.3.2), no gene assigned.
- 1.4e-05 prot_Q45291 + UDPglucose <=> UDPgalactose in the cytosol. UDPglucose 4-epimerase (EC 5.1.3.2), no gene assigned.
- 7e-06 prot_Q8NQR0 + ATP + drib <=> 2-Deoxy-D-ribose 5-phosphate + ADP + H+ in the cytosol. Deoxyribokinase (EC 2.7.1.15), no gene assigned.
- 9e-05 prot_Q8NTC4 + 2-Deoxy-D-ribose 5-phosphate <=> Glyceraldehyde 3-phosphate + Acetaldehyde in the cytosol. Deoxyribose-phosphate aldolase (EC 4.1.2.4), no gene assigned.
- 0.000191 prot_Q8NN81 + ATP + drib <=> 2-Deoxy-D-ribose 5-phosphate + ADP + H+ in the cytosol. Deoxyribokinase (EC 2.7.1.15), no gene assigned.
- H2O + lcts <=> gal + D-Glucose in the extracellular space. B-galactosidase (EC 3.2.1.23, 3.2.1.108), no gene assigned.

Subsystem: Alternate Carbon Metabolism